Path2Models BMID000000140676: Glycine, serine and threonine metabolism
Organism: Pyrolobus fumarii (strain DSM 11204 / 1A)
15 reactions and 24 genes.
The model assigns no subsystems; reactions are grouped by the KEGG pathway of their KEGG reaction, so a group may be only a fragment of its pathway. Arrows are two-way because the pipeline did not curate directions.

reaction | equation | compartment | EC | gene rule | PMID
MNXR4184_i: 3-Phospho-D-glycerate:NAD+ 2-oxidoreductase | H(+) + NADH(2-) + 3-phospho-hydroxypyruvate ⇌ 3-phospho-D-glycerate + NAD(+) | intracellular | 1.1.1.95 | PYRFU_RS03400 [Pyrfu_0690] | -
MNXR4195_i: 2-Phospho-D-glycerate 2,3-phosphomutase | 3-phospho-D-glycerate ⇌ 2-phospho-D-glycerate | intracellular | 5.4.2.1, 5.4.2.4 | PYRFU_RS07590 [Pyrfu_1542] or MetaCyc_GHUY_1586_MONOMER | -
MNXR2757_i: ATP:(R)-glycerate 2-phosphotransferase | H(+) + 2-phospho-D-glycerate + ADP ⇌ D-glycerate + ATP | intracellular | 2.7.1.165, 2.7.1.31 | - | -
MNXR2572_i: dihydrolipoylprotein:NAD+ oxidoreductase | H(+) + NADH(2-) + lipoylprotein ⇌ dihydrolipoylprotein + NAD(+) | intracellular | 1.8.1.4 | PYRFU_RS05690 [Pyrfu_1144] | -
MNXR55550_i: S-aminomethyldihydrolipoylprotein:(6S)-tetrahydrofolate aminomethyltransferase (ammonia-forming) | NH4(+) + dihydrolipoylprotein + (6R)-5,10-methylenetetrahydrofolate ⇌ (6S)-5,6,7,8-tetrahydrofolate + S(8)-aminomethyldihydrolipoylprotein | intracellular | 2.1.2.10 | gcvT [Pyrfu_0999] or glyA [Pyrfu_1499] | -
MNXR55549_i: glycine:lipoylprotein oxidoreductase (decarboxylating and acceptor-aminomethylating) | CO(2) + S(8)-aminomethyldihydrolipoylprotein ⇌ glycine + lipoylprotein | intracellular | 1.4.4.2 | gcvPB [Pyrfu_0854] or gcvPA [Pyrfu_0855] | -
MNXR2619_i: 5,10-Methylenetetrahydrofolate:glycine hydroxymethyltransferase | (6R)-5,10-methylenetetrahydrofolate + H2O + glycine ⇌ L-serine + (6S)-5,6,7,8-tetrahydrofolate | intracellular | 2.1.2.1 | glyA [Pyrfu_1499] or gcvT [Pyrfu_0999] or MetaCyc_GHUY_1543_MONOMER | -
MNXR4486_i: O-phospho-L-serine phosphohydrolase | H2O + O-phospho-L-serine ⇌ L-serine + phosphate | intracellular | 3.1.3.2, 3.1.3.26, 3.1.3.3, 3.1.3.8 | PYRFU_RS00375 [Pyrfu_0073] | -
MNXR5139_i: L-serine hydro-lyase [adding 1-C-(indol-3-yl)glycerol 3-phosphate; L-tryptophan and glyceraldehyde-3-phosphate-forming] | H2O + D-glyceraldehyde 3-phosphate + L-tryptophan zwitterion ⇌ L-serine + (1S,2R)-1-C-(indol-3-yl)glycerol 3-phosphate(2-) | intracellular | 4.2.1.20 | trpA [Pyrfu_1023] or PYRFU_RS05405 [Pyrfu_1085] | -
MNXR5465_i: L-Serine:glyoxylate aminotransferase | L-serine + glyoxylate ⇌ glycine + 3-hydroxypyruvate | intracellular | 2.6.1.45 | glyA [Pyrfu_1499] | -
MNXR861_i: ATP:L-aspartate 4-phosphotransferase | ATP + L-aspartate(1-) ⇌ 4-phosphonato-L-aspartic acid(2-) + ADP | intracellular | 2.7.2.4 | PYRFU_RS06440 [Pyrfu_1317] or MetaCyc_GHUY_950_MONOMER or MetaCyc_GHUY_1357_MONOMER | -
MNXR832_i: L-Aspartate-4-semialdehyde:NADP+ oxidoreductase (phosphorylating) | H(+) + 4-phosphonato-L-aspartic acid(2-) + NADPH ⇌ L-aspartate 4-semialdehyde + NADP(+) + phosphate | intracellular | 1.2.1.11 | asd [Pyrfu_0875] or MetaCyc_GHUY_298_MONOMER or MetaCyc_GHUY_910_MONOMER | -
MNXR5064_i: O-phospho-L-homoserine phosphate-lyase (adding water;L-threonine-forming) | O-phosphonato-L-homoserine(2-) + H2O ⇌ L-threonine zwitterion + phosphate | intracellular | 4.2.3.1, 4.2.99.2 | thrC [Pyrfu_1596] or MetaCyc_GHUY_1640_MONOMER | -
MNXR3047_i: ATP:L-homoserine O-phosphotransferase | H(+) + O-phosphonato-L-homoserine(2-) + ADP ⇌ ATP + L-homoserine zwitterion | intracellular | 2.7.1.39 | PYRFU_RS03470 [Pyrfu_0704] or MetaCyc_GHUY_733_MONOMER | -
MNXR949_i: Trimethylaminoacetate:L-homosysteine S-methyltransferase | homocysteine zwitterion + betaine ⇌ N,N-dimethylglycine zwitterion + L-methionine zwitterion | intracellular | 2.1.1.5 | PYRFU_RS01495 [Pyrfu_0288] or PYRFU_RS09465 [Pyrfu_1926] | -

Genes: PYRFU_RS07590, MetaCyc_GHUY_1586_MONOMER, PYRFU_RS03400, PYRFU_RS06440, MetaCyc_GHUY_950_MONOMER, MetaCyc_GHUY_1357_MONOMER, PYRFU_RS00375, glyA, gcvT, MetaCyc_GHUY_1543_MONOMER, thrC, MetaCyc_GHUY_1640_MONOMER, asd, MetaCyc_GHUY_298_MONOMER, MetaCyc_GHUY_910_MONOMER, PYRFU_RS03470, MetaCyc_GHUY_733_MONOMER, gcvPB, gcvPA, PYRFU_RS05690, trpA, PYRFU_RS05405, PYRFU_RS01495, PYRFU_RS09465